# Metabolic pathways - Pseudomonas shahriarae (part 6 of 10)
KEGG pathway pshh01100
Organism: Pseudomonas shahriarae (Prokaryotes > Bacteria > other Gammaproteobacteria > Pseudomonas)
Derived from the reference map by orthology, which does not show that the pathway is active here.

## De novo pyrimidine biosynthesis, glutamine (+ PRPP) => UMP (module M00051, partly present)
(5) Orotate + 5-Phospho-alpha-D-ribose 1-diphosphate <=> Orotidine 5'-phosphate. Orotidine 5'-phosphate + Diphosphate <=> Orotate + 5-Phospho-alpha-D-ribose 1-diphosphate (R01870, EC 2.4.2.10). Catalysed by orotate phosphoribosyltransferase: pyrE (HU773_000130).
(6) Orotidine 5'-phosphate <=> UMP. Orotidine 5'-phosphate <=> UMP + CO2 (R00965, EC 4.1.1.23). Catalysed by orotidine-5'-phosphate decarboxylase: pyrF (HU773_008990).

## Lysine degradation, bacteria, L-lysine => D-lysine => succinate (module M00960, partly present)
(1) L-Lysine <=> D-Lysine (R00460, EC 5.1.1.10). Catalysed by amino-acid racemase: HU773_013030; amino-acid racemase: alr (HU773_026040).
(2) D-Lysine <=> 6-Amino-2-oxohexanoate. Reaction R13034. No gene is listed for this step.
(3) 6-Amino-2-oxohexanoate <=> Delta1-Piperideine-2-carboxylate. 6-Amino-2-oxohexanoate <=> Delta1-Piperideine-2-carboxylate + H2O (R04175). Non-enzymatic.
(4) Delta1-Piperideine-2-carboxylate <=> L-Pipecolate. L-Pipecolate + NADP+ <=> Delta1-Piperideine-2-carboxylate + NADPH + H+ (R02203, EC 1.5.1.21). Catalysed by delta1-piperideine-2-carboxylate reductase: HU773_014590.
(5) L-Pipecolate <=> (S)-2,3,4,5-Tetrahydropyridine-2-carboxylate. (S)-2,3,4,5-Tetrahydropyridine-2-carboxylate <=> L-Pipecolate (R08414). Catalysed by L-pipecolate oxidase: HU773_003460.
(6) (S)-2,3,4,5-Tetrahydropyridine-2-carboxylate <=> L-2-Aminoadipate 6-semialdehyde. Reaction R02317. No gene is listed for this step.
(7) L-2-Aminoadipate 6-semialdehyde <=> L-2-Aminoadipate (R13037). Catalysed by L-aminoadipate-semialdehyde dehydrogenase: HU773_003455.
(8) L-2-Aminoadipate <=> 2-Oxoadipate. L-2-Aminoadipate + 2-Oxoglutarate <=> 2-Oxoadipate + L-Glutamate (R01939, EC 2.6.1.39). Catalysed by 2-aminoadipate transaminase: HU773_009355; 2-aminoadipate transaminase: HU773_005825.
(9) 2-Oxoadipate <=> (R)-2-Hydroxyglutarate. 2-Oxoadipate + Oxygen <=> (R)-2-Hydroxyglutarate + CO2 (R13011, EC 1.13.11.93). Catalysed by 2-oxoadipate dioxygenase/decarboxylase: HU773_016045.
(10) (R)-2-Hydroxyglutarate <=> 2-Oxoglutarate. Reaction R13036. No gene is listed for this step.
(11) 2-Oxoglutarate <=> Succinate. Reaction R12216. No gene is listed for this step.

## NAD biosynthesis, tryptophan => quinolinate => NAD (module M00912, partly present)
(1) L-Tryptophan <=> L-Formylkynurenine. L-Tryptophan + Oxygen <=> L-Formylkynurenine (R00678, EC 1.13.11.11). Catalysed by tryptophan 2,3-dioxygenase: kynA (HU773_004220).
(2) L-Formylkynurenine <=> L-Kynurenine. L-Formylkynurenine + H2O <=> Formate + L-Kynurenine (R01959, EC 3.5.1.9). Catalysed by arylformamidase: kynB (HU773_004215).
(3) L-Kynurenine <=> 3-Hydroxy-L-kynurenine. Reaction R01960. No gene is listed for this step.
(4) 3-Hydroxy-L-kynurenine <=> 3-Hydroxyanthranilate. 3-Hydroxy-L-kynurenine + H2O <=> 3-Hydroxyanthranilate + L-Alanine (R02668, EC 3.7.1.3). Catalysed by kynureninase: kynU (HU773_004275).
(5) 3-Hydroxyanthranilate <=> 2-Amino-3-carboxymuconate semialdehyde. Reaction R02665. No gene is listed for this step.
(6) 2-Amino-3-carboxymuconate semialdehyde <=> Quinolinate. Quinolinate + H2O <=> 2-Amino-3-carboxymuconate semialdehyde (R04293). Non-enzymatic.
(7) Quinolinate <=> Nicotinate D-ribonucleotide. Reaction R03348 (nadC), as in step 3 of module M00115.
(8) Nicotinate D-ribonucleotide <=> Deamino-NAD+. Reaction R03005 (nadD), as in step 4 of module M00115.
(9) Deamino-NAD+ <=> NAD+. Reaction R00189 (nadE), as in step 5 of module M00115.

## Formaldehyde assimilation, serine pathway (module M00346, partly present)
(1) Glycine <=> L-Serine. Reaction R00945 (HU773_024130, HU773_025815), as in step 4 of module M00975.
(2) L-Serine <=> Hydroxypyruvate. Reaction R00588. No gene is listed for this step.
(3) Hydroxypyruvate <=> D-Glycerate. D-Glycerate + NAD+ <=> Hydroxypyruvate + NADH + H+ (R01388, EC 1.1.1.29, 1.1.1.81). Catalysed by glycerate dehydrogenase: HU773_023250; glyoxylate/hydroxypyruvate/2-ketogluconate reductase: HU773_022950.
(4) D-Glycerate <=> 2-Phospho-D-glycerate. D-Glycerate + ATP <=> 2-Phospho-D-glycerate + ADP (R08572, EC 2.7.1.165). Catalysed by glycerate 2-kinase: HU773_013020; glycerate 2-kinase: HU773_008715.
(5) 2-Phospho-D-glycerate <=> Phosphoenolpyruvate. Reaction R00658 (eno), as in step 2 of module M00003.
(6) Phosphoenolpyruvate <=> Oxaloacetate. Reaction R00345 (ppc), as in step 3 of module M00173.
(7) Oxaloacetate <=> (S)-Malate. Reaction R00342. No gene is listed for this step.
(8) (S)-Malate <=> L-Malyl-CoA. Reaction R01256. No gene is listed for this step.
(9) L-Malyl-CoA <=> Glyoxylate. Reaction R00473. No gene is listed for this step.
(10) Glyoxylate <=> Glycine. Reaction R00588. No gene is listed for this step.

## Glyoxylate cycle (module M00012, partly present)
(1) Acetyl-CoA + Oxaloacetate <=> Citrate. Reaction R00351 (gltA, prpC), as in step 1 of module M00009.
(2) Citrate <=> cis-Aconitate. Reaction R01325 (acnB, acnA), as in step 2 of module M00009.
(3) cis-Aconitate <=> Isocitrate. Reaction R01900 (acnB, acnA), as in step 2 of module M00009.
(4) Isocitrate <=> Glyoxylate. Isocitrate <=> Succinate + Glyoxylate (R00479, EC 4.1.3.1). Catalysed by isocitrate/methylisocitrate lyase: aceA.
(5) Acetyl-CoA + Glyoxylate <=> (S)-Malate. (S)-Malate + CoA <=> Acetyl-CoA + H2O + Glyoxylate (R00472, EC 2.3.3.9). Catalysed by malate synthase: HU773_025680.
(6) (S)-Malate <=> Oxaloacetate. Reaction R00342. No gene is listed for this step.

## Purine degradation, xanthine => urea (module M00546, partly present)
(1) Xanthine <=> Urate. Reaction R02103 (xdhA, xdhB), as in step 7 of module M00958.
(2) Urate <=> 5-Hydroxyisourate. Reaction R02106 or R09514. No gene is listed for this step.
(3) 5-Hydroxyisourate <=> 5-Hydroxy-2-oxo-4-ureido-2,5-dihydro-1H-imidazole-5-carboxylate. 5-Hydroxyisourate + H2O <=> 5-Hydroxy-2-oxo-4-ureido-2,5-dihydro-1H-imidazole-5-carboxylate (R06601, EC 3.5.2.17). Catalysed by 5-hydroxyisourate hydrolase: uraH (HU773_009335), uraH (HU773_018035).
(4) 5-Hydroxy-2-oxo-4-ureido-2,5-dihydro-1H-imidazole-5-carboxylate <=> (S)-Allantoin. 5-Hydroxy-2-oxo-4-ureido-2,5-dihydro-1H-imidazole-5-carboxylate <=> (S)-Allantoin + CO2 (R06604, EC 4.1.1.97). Catalysed by 2-oxo-4-hydroxy-4-carboxy-5-ureidoimidazoline decarboxylase: uraD (HU773_009325).
(5) (S)-Allantoin <=> Allantoate. (S)-Allantoin + H2O <=> Allantoate (R02425, EC 3.5.2.5). Catalysed by allantoinase: puuE (HU773_009330).
(6) Allantoate <=> Urea. Allantoate + H2O <=> (S)-Ureidoglycolate + Urea (R02422, EC 3.5.3.4). Catalysed by allantoicase: alc (HU773_009320).

## Und-P-alpha-L-Ara4N biosynthesis, UDP-Glc => UDP-L-Ara4FN => Und-P-alpha-L-Ara4N (module M00761, partly present)
(1) UDP-glucose <=> UDP-glucuronate. UDP-glucose + H2O + 2 NAD+ <=> UDP-glucuronate + 2 NADH + 2 H+ (R00286, EC 1.1.1.22). Catalysed by UDPglucose 6-dehydrogenase: HU773_014155.
(2) UDP-glucuronate <=> UDP-L-Ara4O. UDP-glucuronate + NAD+ <=> UDP-L-Ara4O + CO2 + NADH + H+ (R07658, EC 1.1.1.305). Catalysed by UDP-4-amino-4-deoxy-L-arabinose formyltransferase / UDP-glucuronic acid dehydrogenase (UDP-4-keto-hexauronic acid decarboxylating): arnA (HU773_014130).
(3) UDP-L-Ara4O <=> UDP-L-Ara4N. Reaction R07659. No gene is listed for this step.
(4) UDP-L-Ara4N <=> UDP-L-Ara4FN. 10-Formyltetrahydrofolate + UDP-L-Ara4N <=> Tetrahydrofolate + UDP-L-Ara4FN (R07660, EC 2.1.2.13). Catalysed by UDP-4-amino-4-deoxy-L-arabinose formyltransferase / UDP-glucuronic acid dehydrogenase (UDP-4-keto-hexauronic acid decarboxylating): arnA.
(5) UDP-L-Ara4FN <=> Undecaprenyl phosphate alpha-L-Ara4FN. UDP-L-Ara4FN + di-trans,poly-cis-Undecaprenyl phosphate <=> Undecaprenyl phosphate alpha-L-Ara4FN + UDP (R07661, EC 2.4.2.53). Catalysed by undecaprenyl-phosphate 4-deoxy-4-formamido-L-arabinose transferase: arnC (HU773_014125).
(6) Undecaprenyl phosphate alpha-L-Ara4FN <=> Undecaprenyl phosphate alpha-L-Ara4N. Undecaprenyl phosphate alpha-L-Ara4FN + H2O <=> Undecaprenyl phosphate alpha-L-Ara4N + Formate (R07662, EC 3.5.1.-). Catalysed by undecaprenyl phosphate-alpha-L-ara4FN deformylase: HU773_014135.

## Trehalose biosynthesis, D-glucose-1P => trehalose (module M00565, partly present)
(1) D-Glucose 1-phosphate <=> ADP-glucose. Reaction R00948. No gene is listed for this step.
(2) ADP-glucose <=> Amylose. ADP-glucose + Amylose <=> ADP + Amylose (R02421, EC 2.4.1.21). Catalysed by starch synthase: glgA (HU773_014210).
(3) Amylose <=> Starch (R02110, EC 2.4.1.18). Catalysed by 1,4-alpha-glucan branching enzyme: glgB (HU773_014275).
(4) Starch <=> Maltodextrin. Starch + n H2O <=> (n+1) Maltodextrin (R11261, EC 3.2.1.68). Catalysed by isoamylase: glgX (HU773_014235).
(5) Maltodextrin <=> 1-alpha-D-[(1->4)-alpha-D-Glucosyl](n-1)-alpha-D-glucopyranoside (R01824, EC 5.4.99.15). Catalysed by (1->4)-alpha-D-glucan 1-alpha-D-glucosylmutase: HU773_014225.
(6) 1-alpha-D-[(1->4)-alpha-D-Glucosyl](n-1)-alpha-D-glucopyranoside <=> alpha,alpha-Trehalose. 1-alpha-D-[(1->4)-alpha-D-Glucosyl](n-1)-alpha-D-glucopyranoside + H2O <=> alpha,alpha-Trehalose + Maltodextrin (R11256, EC 3.2.1.141). Catalysed by maltooligosyltrehalose trehalohydrolase: treZ (HU773_014215).

## ADP-LDmanHep biosynthesis, sedoheptulose-7P => ADP-LDmanHep (module M00064, partly present)
(1) Sedoheptulose 7-phosphate <=> D-glycero-beta-D-manno-Heptose 7-phosphate (R05645, EC 5.3.1.28). Catalysed by D-sedoheptulose 7-phosphate isomerase: HU773_023115.
(2) D-glycero-beta-D-manno-Heptose 7-phosphate <=> D-glycero-beta-D-manno-Heptose 1,7-bisphosphate. ATP + D-glycero-beta-D-manno-Heptose 7-phosphate <=> ADP + D-glycero-beta-D-manno-Heptose 1,7-bisphosphate (R05646, EC 2.7.1.167). Catalysed by D-beta-D-heptose 7-phosphate kinase / D-beta-D-heptose 1-phosphate adenosyltransferase: hldE (HU773_003095).
(3) D-glycero-beta-D-manno-Heptose 1,7-bisphosphate <=> D-glycero-beta-D-manno-Heptose 1-phosphate. D-glycero-beta-D-manno-Heptose 1,7-bisphosphate + H2O <=> D-glycero-beta-D-manno-Heptose 1-phosphate + Orthophosphate (R05647, EC 3.1.3.82). Catalysed by D-glycero-D-manno-heptose 1,7-bisphosphate phosphatase: gmhB (HU773_001015).
(4) D-glycero-beta-D-manno-Heptose 1-phosphate <=> ADP-D-glycero-beta-D-manno-heptose. ATP + D-glycero-beta-D-manno-Heptose 1-phosphate <=> Diphosphate + ADP-D-glycero-beta-D-manno-heptose (R05644, EC 2.7.7.70). Catalysed by D-beta-D-heptose 7-phosphate kinase / D-beta-D-heptose 1-phosphate adenosyltransferase: hldE.
(5) ADP-D-glycero-beta-D-manno-heptose <=> ADP-L-glycero-beta-D-manno-heptose. Reaction R05176. No gene is listed for this step.

## Pantothenate biosynthesis, valine/L-aspartate => pantothenate (module M00119, partly present)
(1) L-Valine <=> 3-Methyl-2-oxobutanoic acid. Reaction R01214 (HU773_017080), as in step 5 of module M00019.
(2) 3-Methyl-2-oxobutanoic acid <=> 2-Dehydropantoate. 5,10-Methylenetetrahydrofolate + 3-Methyl-2-oxobutanoic acid + H2O <=> Tetrahydrofolate + 2-Dehydropantoate (R01226, EC 2.1.2.11). Catalysed by 3-methyl-2-oxobutanoate hydroxymethyltransferase: panB (HU773_004740).
(3) 2-Dehydropantoate <=> (R)-Pantoate. (R)-Pantoate + NADP+ <=> 2-Dehydropantoate + NADPH + H+ (R02472, EC 1.1.1.169). Catalysed by 2-dehydropantoate 2-reductase: HU773_010165, HU773_021625.
(4) New starting compound: L-Aspartate <=> beta-Alanine. Reaction R00489. No gene is listed for this step.
(5) (R)-Pantoate + beta-Alanine <=> Pantothenate. ATP + (R)-Pantoate + beta-Alanine <=> AMP + Diphosphate + Pantothenate (R02473, EC 6.3.2.1). Catalysed by pantoate--beta-alanine ligase: panC (HU773_004735).

## GABA (gamma-Aminobutyrate) shunt (module M00027, partly present)
(1) L-Glutamate <=> 4-Aminobutanoate. Reaction R00261. No gene is listed for this step.
(2) 4-Aminobutanoate <=> Succinate semialdehyde. 4-Aminobutanoate + 2-Oxoglutarate <=> Succinate semialdehyde + L-Glutamate (R01648, EC 2.6.1.19). Catalysed by 4-aminobutyrate aminotransferase / (S)-3-amino-2-methylpropionate transaminase / 5-aminovalerate transaminase: HU773_022355; 5-aminovalerate/4-aminobutyrate aminotransferase: gabT.
(3) Succinate semialdehyde <=> Succinate. Succinate semialdehyde + NAD+ + H2O <=> Succinate + NADH + H+ (R00713, EC 1.2.1.16, 1.2.1.24). Catalysed by succinate-semialdehyde dehydrogenase / glutarate-semialdehyde dehydrogenase: gabD; succinate-semialdehyde dehydrogenase: HU773_018570. Alternatively: Succinate semialdehyde + NADP+ + H2O <=> Succinate + NADPH + H+ (R00714, EC 1.2.1.16, 1.2.1.79). Catalysed by succinate-semialdehyde dehydrogenase / glutarate-semialdehyde dehydrogenase: gabD; succinate-semialdehyde dehydrogenase: HU773_018570.

## C10-C20 isoprenoid biosynthesis, bacteria (module M00364, partly present)
(1) Dimethylallyl diphosphate + Isopentenyl diphosphate <=> Geranyl diphosphate. Dimethylallyl diphosphate + Isopentenyl diphosphate <=> Diphosphate + Geranyl diphosphate (R01658, EC 2.5.1.1). Catalysed by geranylgeranyl diphosphate synthase, type II: ispA (HU773_024820).
(2) Geranyl diphosphate + Isopentenyl diphosphate <=> trans,trans-Farnesyl diphosphate. Geranyl diphosphate + Isopentenyl diphosphate <=> Diphosphate + trans,trans-Farnesyl diphosphate (R02003, EC 2.5.1.10). Catalysed by geranylgeranyl diphosphate synthase, type II: ispA.
(3) trans,trans-Farnesyl diphosphate + Isopentenyl diphosphate <=> Geranylgeranyl diphosphate. trans,trans-Farnesyl diphosphate + Isopentenyl diphosphate <=> Diphosphate + Geranylgeranyl diphosphate (R02061, EC 2.5.1.29). Catalysed by geranylgeranyl diphosphate synthase, type II: ispA.

## C1-unit interconversion, prokaryotes (module M00140, partly present)
(1) Tetrahydrofolate <=> 5,10-Methylenetetrahydrofolate. Reaction R00945 (HU773_024130, HU773_025815), as in step 4 of module M00975.
(2) 5,10-Methylenetetrahydrofolate <=> 5,10-Methenyltetrahydrofolate. 5,10-Methylenetetrahydrofolate + NADP+ <=> 5,10-Methenyltetrahydrofolate + NADPH (R01220, EC 1.5.1.5). Catalysed by methylenetetrahydrofolate dehydrogenase (NADP+) / methenyltetrahydrofolate cyclohydrolase: folD (HU773_016845).
(3) 5,10-Methenyltetrahydrofolate <=> 10-Formyltetrahydrofolate. 5,10-Methenyltetrahydrofolate + H2O <=> 10-Formyltetrahydrofolate + H+ (R01655, EC 3.5.4.9). Catalysed by methylenetetrahydrofolate dehydrogenase (NADP+) / methenyltetrahydrofolate cyclohydrolase: folD.
(4) 10-Formyltetrahydrofolate <=> Tetrahydrofolate. Reaction R00943. No gene is listed for this step.

## Isoleucine biosynthesis, pyruvate => 2-oxobutanoate (module M00535, partly present)
(1) Pyruvate <=> (R)-2-Methylmalate. Reaction R07399. No gene is listed for this step.
(2) (R)-2-Methylmalate <=> 2-Methylmaleate. (R)-2-Methylmalate <=> 2-Methylmaleate + H2O (R03896, EC 4.2.1.35). Catalysed by 3-isopropylmalate/(R)-2-methylmalate dehydratase large subunit: leuC; 3-isopropylmalate/(R)-2-methylmalate dehydratase small subunit: leuD.
(3) 2-Methylmaleate <=> D-erythro-3-Methylmalate. 2-Methylmaleate + H2O <=> D-erythro-3-Methylmalate (R03898, EC 4.2.1.35). Catalysed by 3-isopropylmalate/(R)-2-methylmalate dehydratase large subunit: leuC; 3-isopropylmalate/(R)-2-methylmalate dehydratase small subunit: leuD.
(4) D-erythro-3-Methylmalate <=> 2-Oxobutanoate. 2-Oxobutanoate + CO2 + NADH + H+ <=> D-erythro-3-Methylmalate + NAD+ (R00994, EC 1.1.1.85). Catalysed by 3-isopropylmalate dehydrogenase: leuB.

## Thiamine salvage pathway, HMP/HET => TMP (module M00899, partly present)
(1) 5-(2-Hydroxyethyl)-4-methylthiazole <=> 4-Methyl-5-(2-phosphooxyethyl)thiazole. Reaction R04448. No gene is listed for this step.
(2) New starting compound: 4-Amino-5-hydroxymethyl-2-methylpyrimidine <=> 4-Amino-2-methyl-5-(phosphooxymethyl)pyrimidine. ATP + 4-Amino-5-hydroxymethyl-2-methylpyrimidine <=> ADP + 4-Amino-2-methyl-5-(phosphooxymethyl)pyrimidine (R03471, EC 2.7.1.49). Catalysed by hydroxymethylpyrimidine/phosphomethylpyrimidine kinase: HU773_024400.
(3) 4-Amino-2-methyl-5-(phosphooxymethyl)pyrimidine <=> 4-Amino-5-hydroxymethyl-2-methylpyrimidine diphosphate. Reaction R04509 (HU773_024400), as in step 7 of module M00895.
(4) 4-Amino-5-hydroxymethyl-2-methylpyrimidine diphosphate + 4-Methyl-5-(2-phosphooxyethyl)thiazole <=> Thiamin monophosphate. 4-Amino-5-hydroxymethyl-2-methylpyrimidine diphosphate + 4-Methyl-5-(2-phosphooxyethyl)thiazole <=> Diphosphate + Thiamin monophosphate (R03223, EC 2.5.1.3). Catalysed by thiamine-phosphate pyrophosphorylase: thiE.

## Acylglycerol degradation (module M00098, partly present)
(1) Triacylglycerol <=> 1,2-Diacyl-sn-glycerol. Triacylglycerol + H2O <=> 1,2-Diacyl-sn-glycerol + Fatty acid (R02250, EC 3.1.1.3). Catalysed by triacylglycerol lipase: HU773_003555.
(2) 1,2-Diacyl-sn-glycerol <=> 1-Acylglycerol. 1,2-Diacyl-sn-glycerol + H2O <=> 1-Acylglycerol + Fatty acid (R02687, EC 3.1.1.3). Catalysed by triacylglycerol lipase: HU773_003555.
(3) 1-Acylglycerol <=> Glycerol. Reaction R01351. No gene is listed for this step.

## Glycogen degradation, glycogen => glucose-6P (module M00855, partly present)
(1) Starch <=> D-Glucose 1-phosphate. Starch + Orthophosphate <=> Amylose + D-Glucose 1-phosphate (R02111, EC 2.4.1.1). Catalysed by glycogen phosphorylase: HU773_002455; 4-alpha-glucanotransferase: malQ (HU773_014220).
(2) D-Glucose 1-phosphate <=> D-Glucose 6-phosphate (R08639, EC 5.4.2.2). Catalysed by phosphoglucomutase: pgm; phosphomannomutase / phosphoglucomutase: HU773_000120.

## GDP-DDmanHep biosynthesis, sedoheptulose-7P => GDP-DDmanHep (module M01028, partly present)
(1) Sedoheptulose 7-phosphate <=> D-glycero-alpha-D-manno-Heptose 7-phosphate (R09769, EC 5.3.1.28). Catalysed by D-sedoheptulose 7-phosphate isomerase: HU773_023115.
(2) D-glycero-alpha-D-manno-Heptose 7-phosphate <=> D-glycero-alpha-D-manno-Heptose 1,7-bisphosphate. Reaction R09770. No gene is listed for this step.
(3) D-glycero-alpha-D-manno-Heptose 1,7-bisphosphate <=> D-glycero-alpha-D-manno-Heptose 1-phosphate. D-glycero-alpha-D-manno-Heptose 1,7-bisphosphate + H2O <=> D-glycero-alpha-D-manno-Heptose 1-phosphate + Orthophosphate (R09771, EC 3.1.3.83). Catalysed by D-glycero-D-manno-heptose 1,7-bisphosphate phosphatase: gmhB.
(4) D-glycero-alpha-D-manno-Heptose 1-phosphate <=> GDP-D-glycero-alpha-D-manno-heptose. Reaction R09772. No gene is listed for this step.

## Further reactions
- (25R)-3alpha,7alpha,12alpha-Trihydroxy-5beta-cholestan-26-oyl-CoA <=> (25S)-3alpha,7alpha,12alpha-Trihydroxy-5beta-cholestan-26-oyl-CoA (R08734, EC 5.1.99.4). Catalysed by alpha-methylacyl-CoA racemase: HU773_020630.
- (25R)-3alpha,7alpha-Dihydroxy-5beta-cholestanoyl-CoA <=> (25S)-3alpha,7alpha-Dihydroxy-5beta-cholestanoyl-CoA (R08739, EC 5.1.99.4). Catalysed by alpha-methylacyl-CoA racemase: HU773_020630.
- 3-Oxopropanoate <=> 3-Hydroxypropanoate. 3-Hydroxypropanoate + NADP+ <=> 3-Oxopropanoate + NADPH + H+ (R09289, EC 1.1.1.-). Catalysed by 3-hydroxy acid dehydrogenase / malonic semialdehyde reductase: HU773_003490.
- 3-Hydroxypropionyl-CoA <=> Propenoyl-CoA. 3-Hydroxypropionyl-CoA <=> Propenoyl-CoA + H2O (R03045, EC 4.2.1.17). Catalysed by enoyl-CoA hydratase: HU773_013135; 3-hydroxyacyl-CoA dehydrogenase / enoyl-CoA hydratase / 3-hydroxybutyryl-CoA epimerase: HU773_020250; 3-hydroxyacyl-CoA dehydrogenase / enoyl-CoA hydratase / 3-hydroxybutyryl-CoA epimerase / enoyl-CoA isomerase: fadB.
- 3-Oxo-OPC8-CoA <=> OPC6-CoA. OPC6-CoA + Acetyl-CoA <=> CoA + 3-Oxo-OPC8-CoA (R07891, EC 2.3.1.16). Catalysed by acetyl-CoA acyltransferase: HU773_009795, fadA.
- 3-Oxo-OPC6-CoA <=> OPC4-CoA. OPC4-CoA + Acetyl-CoA <=> CoA + 3-Oxo-OPC6-CoA (R07895, EC 2.3.1.16). Catalysed by acetyl-CoA acyltransferase: HU773_009795, fadA.
- 3-Oxo-OPC4-CoA <=> (+)-7-Isojasmonic acid CoA. (+)-7-Isojasmonic acid CoA + Acetyl-CoA <=> CoA + 3-Oxo-OPC4-CoA (R07899, EC 2.3.1.16). Catalysed by acetyl-CoA acyltransferase: HU773_009795, fadA.
- (R)-3-Hydroxybutanoyl-CoA <=> Crotonoyl-CoA. (R)-3-Hydroxybutanoyl-CoA <=> Crotonoyl-CoA + H2O (R03027, EC 4.2.1.55). Catalysed by 3-hydroxybutyryl-CoA dehydratase: HU773_021175.
- 2-Oxoglutarate <=> L-Glutamate. L-Glutamate + NADP+ + H2O <=> 2-Oxoglutarate + Ammonia + NADPH + H+ (R00248, EC 1.4.1.13, 1.4.1.4). Catalysed by glutamate dehydrogenase (NADP+): gdhA (HU773_024110); glutamate synthase (NADPH) large chain: gltB (HU773_002790); glutamate synthase (NADPH) small chain: HU773_002795.
- D-Erythrose 4-phosphate + Glycerone phosphate <=> Sedoheptulose 1,7-bisphosphate. Sedoheptulose 1,7-bisphosphate <=> Glycerone phosphate + D-Erythrose 4-phosphate (R01829, EC 4.1.2.13). Catalysed by fructose-bisphosphate aldolase, class II: fba.
- 5'-Methylthioadenosine <=> S-Methyl-5-thio-D-ribose 1-phosphate. 5'-Methylthioadenosine + Orthophosphate <=> Adenine + S-Methyl-5-thio-D-ribose 1-phosphate (R01402, EC 2.4.2.28). Catalysed by purine-nucleoside/S-methyl-5'-thioadenosine phosphorylase / adenosine deaminase: pgeF.
- S-Methyl-5-thio-D-ribose 1-phosphate <=> S-Methyl-5-thio-D-ribulose 1-phosphate (R04420, EC 5.3.1.23). Catalysed by methylthioribose-1-phosphate isomerase: mtnA (HU773_009870).
- 1,2-Dihydroxy-5-(methylthio)pent-1-en-3-one <=> 4-Methylthio-2-oxobutanoic acid. 1,2-Dihydroxy-5-(methylthio)pent-1-en-3-one + Oxygen <=> 4-Methylthio-2-oxobutanoic acid + Formate (R07364, EC 1.13.11.54). Catalysed by 1,2-dihydroxy-3-keto-5-methylthiopentene dioxygenase: HU773_009700.
- 4-Methylthio-2-oxobutanoic acid <=> L-Methionine. 4-Methylthio-2-oxobutanoic acid + L-Glutamate <=> L-Methionine + 2-Oxoglutarate (R07396, EC 2.6.1.57). Catalysed by aromatic-amino-acid transaminase: HU773_018555.
- trans-Anhydromevalonate 5-phosphate <=> Isopentenyl phosphate. trans-Anhydromevalonate 5-phosphate <=> Isopentenyl phosphate + CO2 (R12895, EC 4.1.1.126). Catalysed by flavin prenyltransferase: ubiX.
- Phosphoenolpyruvate <=> Pyruvate. ATP + Pyruvate <=> ADP + Phosphoenolpyruvate (R00200, EC 2.7.1.40). Catalysed by pyruvate kinase: pyk (HU773_008710), pyk (HU773_021730).
- 1,4-Dihydroxy-2-naphthoyl-CoA <=> 1,4-Dihydroxy-2-naphthoate. 1,4-Dihydroxy-2-naphthoyl-CoA + H2O <=> 1,4-Dihydroxy-2-naphthoate + CoA (R07262, EC 3.1.2.28). Catalysed by 1,4-dihydroxy-2-naphthoyl-CoA hydrolase: HU773_008965.
- 2-Phosphoglycolate <=> Glycolate. 2-Phosphoglycolate + H2O <=> Glycolate + Orthophosphate (R01334, EC 3.1.3.18). Catalysed by phosphoglycolate phosphatase: HU773_001200, HU773_020480, HU773_025370.
- Glyoxylate + L-Glutamate <=> 2-Oxoglutarate + Glycine. Glycine + 2-Oxoglutarate <=> Glyoxylate + L-Glutamate (R00372, EC 2.6.1.-). Catalysed by 2-aminoadipate transaminase: HU773_009355.
- Glyoxylate <=> Glycine. L-Alanine + Glyoxylate <=> Pyruvate + Glycine (R00369, EC 2.6.1.-). Catalysed by 2-aminoadipate transaminase: HU773_009355.
- Hydroxypyruvate <=> D-Glycerate. D-Glycerate + NADP+ <=> Hydroxypyruvate + NADPH + H+ (R01392, EC 1.1.1.79, 1.1.1.81). Catalysed by glyoxylate/hydroxypyruvate/2-ketogluconate reductase: HU773_022950.
- Uridine <=> alpha-D-Ribose 1-phosphate. Uridine + Orthophosphate <=> Uracil + alpha-D-Ribose 1-phosphate (R01876, EC 2.4.2.2). Catalysed by purine/pyrimidine-nucleoside phosphorylase: HU773_010425.
- D-Ribulose 1-phosphate <=> Glycerone phosphate. D-Ribulose 1-phosphate <=> Glycerone phosphate + Glycolaldehyde (R12696, EC 4.1.2.17). Catalysed by L-fuculose-phosphate aldolase: HU773_007335.
- Demethylmenaquinol <=> Menaquinol. Demethylmenaquinol + S-Adenosyl-L-methionine <=> Menaquinol + S-Adenosyl-L-homocysteine (R09736, EC 2.1.1.163). Catalysed by demethylmenaquinone methyltransferase / 2-methoxy-6-polyprenyl-1,4-benzoquinol methylase: ubiE.
- D-Xylulose <=> D-Xylulose 5-phosphate. ATP + D-Xylulose <=> ADP + D-Xylulose 5-phosphate (R01639, EC 2.7.1.17). Catalysed by xylulokinase: xylB (HU773_014410).
- 5-Carboxy-2-pentenoyl-CoA <=> (3S)-3-Hydroxyadipyl-CoA. 5-Carboxy-2-pentenoyl-CoA + H2O <=> (3S)-3-Hydroxyadipyl-CoA (R06942, EC 4.2.1.17). Catalysed by enoyl-CoA hydratase: HU773_013135; 3-hydroxyacyl-CoA dehydrogenase / enoyl-CoA hydratase / 3-hydroxybutyryl-CoA epimerase: HU773_020250; 3-hydroxyacyl-CoA dehydrogenase / enoyl-CoA hydratase / 3-hydroxybutyryl-CoA epimerase / enoyl-CoA isomerase: fadB.
- (3S)-3-Hydroxyadipyl-CoA <=> 3-Oxoadipyl-CoA. (3S)-3-Hydroxyadipyl-CoA + NAD+ <=> 3-Oxoadipyl-CoA + NADH + H+ (R06941, EC 1.1.1.35). Catalysed by 3-hydroxyacyl-CoA dehydrogenase / enoyl-CoA hydratase / 3-hydroxybutyryl-CoA epimerase: HU773_020250; 3-hydroxyacyl-CoA dehydrogenase / enoyl-CoA hydratase / 3-hydroxybutyryl-CoA epimerase / enoyl-CoA isomerase: fadB.
- 3-Oxoadipyl-CoA <=> Succinyl-CoA. Succinyl-CoA + Acetyl-CoA <=> CoA + 3-Oxoadipyl-CoA (R00829, EC 2.3.1.16). Catalysed by acetyl-CoA acyltransferase: HU773_009795, fadA.
- Coproporphyrin III <=> Fe-coproporphyrin III. Fe-coproporphyrin III + 2 H+ <=> Coproporphyrin III + Fe2+ (R11329, EC 4.99.1.9). Catalysed by protoporphyrin/coproporphyrin ferrochelatase: hemH.
- Oxaloacetate <=> L-Aspartate. L-Aspartate + 2-Oxoglutarate <=> Oxaloacetate + L-Glutamate (R00355, EC 2.6.1.1). Catalysed by aspartate aminotransferase: HU773_008270.
- Pyruvate <=> L-Alanine. L-Alanine + 2-Oxoglutarate <=> Pyruvate + L-Glutamate (R00258, EC 2.6.1.2). Catalysed by alanine-synthesizing transaminase: HU773_010275.
- N-Acetyl-L-citrulline <=> L-Citrulline. N-Acetyl-L-citrulline + H2O <=> Acetate + L-Citrulline (R09107, EC 3.5.1.16). Catalysed by acetylornithine deacetylase: argE.
- Anthraniloyl-CoA <=> 2-Methylquinolin-4-ol. Anthraniloyl-CoA + 2 Malonyl-CoA <=> 2-Methylquinolin-4-ol + 3 CO2 + 3 CoA (R12049, EC 2.3.1.-). Catalysed by acyl carrier protein: HU773_002900, HU773_002905, acpP (HU773_020440).
- Indoleglycerol phosphate <=> Indole. Indoleglycerol phosphate <=> Indole + D-Glyceraldehyde 3-phosphate (R02340, EC 4.2.1.20). Catalysed by tryptophan synthase alpha chain: trpA; tryptophan synthase beta chain: trpB.
- Acetyl phosphate <=> Acetyl-CoA. Acetyl-CoA + Orthophosphate <=> CoA + Acetyl phosphate (R00230, EC 2.3.1.8). Catalysed by phosphate acetyltransferase: pta (HU773_005370).
- Acetate <=> Acetyl-CoA. ATP + Acetate + CoA <=> AMP + Diphosphate + Acetyl-CoA (R00235, EC 6.2.1.1). Catalysed by acetyl-CoA synthetase: acs (HU773_004725), HU773_013115, acs (HU773_020900).
- 5,10-Methylenetetrahydrofolate <=> 5-Methyltetrahydrofolate. 5-Methyltetrahydrofolate + NAD+ <=> 5,10-Methylenetetrahydrofolate + NADH + H+ (R07168, EC 1.5.1.54). Catalysed by methylenetetrahydrofolate reductase (NADH): metF (HU773_026155).
- L-4-Hydroxyphenylglycine + L-Arginine + L-Serine <=> Nocardicin G. 5 ATP + 3 L-4-Hydroxyphenylglycine + L-Arginine + L-Serine + H2O <=> 5 AMP + 5 Diphosphate + Nocardicin G + L-4-Hydroxyphenylglycyl-L-arginine (R10880). Catalysed by MbtH protein: HU773_010535.
- 2-Dehydro-3-deoxy-D-gluconate <=> 2-Dehydro-3-deoxy-6-phospho-D-gluconate. ATP + 2-Dehydro-3-deoxy-D-gluconate <=> ADP + 2-Dehydro-3-deoxy-6-phospho-D-gluconate (R01541, EC 2.7.1.45). Catalysed by 2-dehydro-3-deoxygluconokinase: HU773_015925.
- D-Glyceraldehyde 3-phosphate <=> 3-Phospho-D-glycerate. D-Glyceraldehyde 3-phosphate + NADP+ + H2O <=> 3-Phospho-D-glycerate + NADPH + H+ (R01058, EC 1.2.1.9). Catalysed by glyceraldehyde-3-phosphate dehydrogenase (NADP+): HU773_015320.
- Thiamin monophosphate <=> Thiamine. Thiamin monophosphate + H2O <=> Thiamine + Orthophosphate (R02135, EC 3.1.3.100). Catalysed by ribosome biogenesis GTPase / thiamine phosphate phosphatase: rsgA (HU773_003255).
- 2-trans,6-trans-Farnesal <=> Farnesoic acid. 2-trans,6-trans-Farnesal + NAD+ + H2O <=> Farnesoic acid + NADH + H+ (R08146, EC 1.2.1.3). Catalysed by aldehyde dehydrogenase (NAD+): HU773_010690, HU773_013620.
- L-Threonine <=> 2-Oxobutanoate. L-Threonine <=> 2-Oxobutanoate + Ammonia (R00996, EC 4.3.1.19). Catalysed by threonine dehydratase: ilvA.
- 7,8-Dihydroneopterin 3'-triphosphate <=> 6-Pyruvoyltetrahydropterin. 7,8-Dihydroneopterin 3'-triphosphate <=> 6-Pyruvoyltetrahydropterin + Triphosphate (R04286, EC 4.2.3.12). Catalysed by 6-pyruvoyltetrahydropterin/6-carboxytetrahydropterin synthase: queD.
- Ammonia <=> L-Glutamine. ATP + L-Glutamate + Ammonia <=> ADP + Orthophosphate + L-Glutamine (R00253, EC 6.3.1.2). Catalysed by glutamine synthetase: glnA (HU773_002435), HU773_007700, HU773_017200, HU773_017575, HU773_026755, HU773_026765.
- L-Aspartate 4-semialdehyde <=> L-2,4-Diaminobutanoate. L-Glutamate + L-Aspartate 4-semialdehyde <=> 2-Oxoglutarate + L-2,4-Diaminobutanoate (R06977, EC 2.6.1.76). Catalysed by diaminobutyrate-2-oxoglutarate transaminase: HU773_010530.
- Propanoyl-CoA <=> Propenoyl-CoA. Electron-transferring flavoprotein + Propanoyl-CoA <=> Reduced electron-transferring flavoprotein + Propenoyl-CoA (R04432, EC 1.3.8.1). Catalysed by butyryl-CoA dehydrogenase: HU773_013130.
- 3-Oxopropanoate <=> Acetyl-CoA. 3-Oxopropanoate + CoA + NAD+ <=> Acetyl-CoA + CO2 + NADH + H+ (R00705, EC 1.2.1.18, 1.2.1.27). Catalysed by malonate-semialdehyde dehydrogenase (acetylating) / methylmalonate-semialdehyde dehydrogenase: HU773_004100, HU773_004165.
- 3-Oxopropanoate <=> Acetyl-CoA. 3-Oxopropanoate + CoA + NADP+ <=> Acetyl-CoA + CO2 + NADPH + H+ (R00706, EC 1.2.1.18). Catalysed by malonate-semialdehyde dehydrogenase (acetylating) / methylmalonate-semialdehyde dehydrogenase: HU773_004100, HU773_004165.
